AGORA2 Pseudomonas aeruginosa C3719: Benzoate degradation
Organism: Pseudomonas aeruginosa C3719
13 reactions and 19 genes.
Reactions are grouped by the subsystem they have in other AGORA2 strains.

1. 2-Oxo-2,5-dihydrofuran-5-acetate delta3-delat2-isomerase, EC 5.3.3.4
   Muconolactone ⇌ 5-Oxo-4,5-dihydrofuran-2-acetate  (cytoplasm)
   Genes: PACG_RS16670

2. 3-oxoadipate enol-lactone hydrolase, EC 3.1.1.24
   5-Oxo-4,5-dihydrofuran-2-acetate + Water → 3-Oxoadipate + proton  (cytoplasm)
   Genes: PACG_RS27280 or PACG_RS26045

3. protocatechuate 3,4-dioxygenase, EC 1.13.11.3
   Protocatechuate + O2 → 3-Carboxy-cis,cis-muconate + 2 proton  (cytoplasm)
   Genes: PACG_RS27660 or PACG_RS27665

4. 2-Carboxy-2,5-dihydro-5-oxofuran-2-acetate lyase (decyclizing), EC 5.5.1.2
   2-Carboxy-2,5-dihydro-5-oxofuran-2-acetate ⇌ 3-Carboxy-cis,cis-muconate + proton  (cytoplasm)
   Genes: PACG_RS21525

5. benzoate 1,2-dioxygenase, EC 1.14.12.10
   benzoate + proton + Nicotinamide adenine dinucleotide - reduced + O2 → cis-1,2-dihydroxycyclohexa-3,5-diene-1-carboxylate + Nicotinamide adenine dinucleotide  (cytoplasm)
   Genes: PACG_RS16715 or PACG_RS16695 or PACG_RS16720 or PACG_RS16690

6. 1,2-dihydrodihydroxybenzoate dehydrogenase, EC 1.3.1.25
   cis-1,2-dihydroxycyclohexa-3,5-diene-1-carboxylate + Nicotinamide adenine dinucleotide → Catechol + Carbon dioxide + proton + Nicotinamide adenine dinucleotide - reduced  (cytoplasm)
   Genes: PACG_RS16705

7. catechol 1,2-dioxygenase, EC 1.13.11.1
   Catechol + O2 → cis,cis-Muconate + proton  (cytoplasm)
   Genes: WP_003122649.1 or PACG_RS16665 or WP_003122649.1 or PACG_RS16665

8. muconate cycloisomerase, EC 5.5.1.1
   cis,cis-Muconate + proton ⇌ mucolactone  (cytoplasm)
   Genes: PACG_RS16675 or WP_003120080.1

9. Benzoate 1,2-dioxygenase, NADP, EC 1.14.12.10
   benzoate + proton + Nicotinamide adenine dinucleotide phosphate - reduced + O2 → cis-1,2-dihydroxycyclohexa-3,5-diene-1-carboxylate + Nicotinamide adenine dinucleotide phosphate  (cytoplasm)
   Genes: PACG_RS16695 or PACG_RS16715 or PACG_RS16720 or PACG_RS16690

10. 4-carboxymuconolactone decarboxylase, EC 4.1.1.44
   2-Carboxy-2,5-dihydro-5-oxofuran-2-acetate + proton → 5-Oxo-4,5-dihydrofuran-2-acetate + Carbon dioxide  (cytoplasm)
   Genes: WP_003084072.1 or PACG_RS34135 or PACG_RS27275 or WP_003117980.1

11. catechol:oxygen 1,2-oxidoreductase
   3-Chlorocatechol + O2 ⇌ 2-Chloro-cis,cis-muconate + 2 proton  (cytoplasm)
   Genes: PACG_RS16665 or WP_003122649.1

12. catechol:oxygen 1,2-oxidoreductase
   O2 + 3,4,6-Trichlorocatechol ⇌ 2 proton + 2,3,5-Trichloro-cis,cis-muconate  (cytoplasm)
   Genes: PACG_RS16665 or WP_003122649.1

13. catechol 1,2-dioxygenase
   4-Chlorocatechol + O2 ⇌ 3-Chloro-cis,cis-muconate + 2 proton  (cytoplasm)
   Genes: PACG_RS16665 or WP_003122649.1

Genes: PACG_RS16670, PACG_RS27660, PACG_RS27665, PACG_RS16715, PACG_RS16695, PACG_RS16720, PACG_RS16690, PACG_RS16705, WP_003122649.1, PACG_RS16665, WP_003084072.1, PACG_RS34135, PACG_RS27275, WP_003117980.1, PACG_RS16675, WP_003120080.1, PACG_RS27280, PACG_RS26045, PACG_RS21525